Valine, leucine and isoleucine degradation in Prevotella sp. UBA7263 & UBA7283 & RUG423 & RUG136 & RUG144 (metagenomic species pangenome msp_1981)
Subsystem of Gut microbiome atlas model msp_1981, a genome-scale metabolic model of Prevotella sp. UBA7263 & UBA7283 & RUG423 & RUG136 & RUG144 (metagenomic species pangenome msp_1981). It holds 8 reactions.
The model file names no subsystems; reactions are grouped by the subsystem or pathway that their identifiers have in BiGG, VMH, KEGG or MetaCyc, so a group may be only a fragment of its pathway.

1. L-Leucine:2-oxoglutarate aminotransferase (rxn00806), EC 2.6.1.42, 2.6.1.6, 2.6.1.67
   2-Oxoglutarate + L-Leucine ⇌ L-Glutamate + 4MOP  (cytosol)

2. L-Valine:2-oxoglutarate aminotransferase (rxn00903), EC 2.6.1.42, 2.6.1.6
   2-Oxoglutarate + L-Valine ⇌ L-Glutamate + 3-Methyl-2-oxobutanoate  (cytosol)

3. L-Isoleucine:2-oxoglutarate aminotransferase (rxn01575), EC 2.6.1.42
   2-Oxoglutarate + L-Isoleucine ⇌ L-Glutamate + 3MOP  (cytosol)

4. Propanoyl-CoA:carbon-dioxide ligase (ADP-forming) (rxn01355), EC 6.4.1.3
   ATP + Propionyl-CoA + H2CO3 → ADP + Phosphate + H+ + D-methylmalonyl-CoA  (cytosol)

5. (R)-2-Methyl-3-oxopropanoyl-CoA 2-epimerase (rxn01996), EC 5.1.99.1
   L-methylmalonyl-CoA ⇌ D-methylmalonyl-CoA  (cytosol)

6. 3-Hydroxyisopentyl-CoA hydro-lyase (rxn02888), EC 4.2.1.17
   3-Hydroxyisovaleryl-CoA → H2O + Dimethylacryloyl-CoA  (cytosol)

7. (2S,3S)-3-Hydroxy-2-methylbutanoyl-CoA hydro-liase (rxn02934), EC 4.2.1.17
   2-methyl-3-hydroxy-butyryl-CoA ⇌ H2O + Tiglyl-CoA  (cytosol)

8. (S)-3-Hydroxyisobutyryl-CoA hydro-lyase (rxn02949), EC 4.2.1.17
   H2O + Methacrylyl-CoA ⇌ (S)-3-Hydroxyisobutyryl-CoA  (cytosol)